205920.11 (emmamglass/PATHGENN): Metabolism of xenobiotics by cytochrome P450
Organism: Ehrlichia chaffeensis str. Arkansas
20 reactions and 2 genes.
The model file names no subsystems; reactions are grouped by the subsystem or pathway that their identifiers have in BiGG, VMH, KEGG or MetaCyc, so a group may be only a fragment of its pathway.
The model names genes by KEGG entries, such as myt:MYE_00095. These are probably homologs, not this organism's own genes.

reaction | equation | compartment | EC | gene rule | PMID
Trichloroethanol:NAD+ oxidoreductase | Chloral hydrate + NADH + H+ <=> Trichloroethanol + H2O + NAD | cytosol | 1.1.1.1 | myt:MYE_00095 | -
glutathione-S-transferase | 2,3-Epoxyaflatoxin B1 + GSH <=> Aflatoxin B1exo-8,9-epoxide-GSH | cytosol | 2.5.1.18 | ech:ECH_0847 | -
1,1-Dichloroethylene-Epoxide:Glutathione S-(Chloroepoxyethyl)Transferase [2-(S-Glutathionyl)Acetyl-Chloride-Forming] | 2,2-Dichlorooxirane + GSH <=> 2-(S-Glutathionyl)acetyl chloride + H+ + Cl- | cytosol | 2.5.1.18 | ech:ECH_0847 | -
Trichloroethene:Glutathione S-(1,2-Dichlorovinyl)Transferase | TCE + GSH <=> DCVG + H+ + Cl- | cytosol | 2.5.1.18 | ech:ECH_0847 | -
2-(S-Glutathionyl)Acetyl-Chloride:Glutathione 2-(S-Glutathionyl)Acetyltransferase | GSH + 2-(S-Glutathionyl)acetyl chloride <=> 2-(S-Glutathionyl)acetyl glutathione + H+ + Cl- | cytosol | 2.5.1.18 | ech:ECH_0847 | -
Chloroacetyl-Chloride:Glutathione S-Chloroacetyltransferase | Chloroacetyl chloride + GSH <=> S-(2-Chloroacetyl)glutathione + H+ + Cl- | cytosol | 2.5.1.18 | ech:ECH_0847 | -
1-Nitro-5-Hydroxy-6-Glutathionyl-5,6-Dihydronaphthalene Glutathione-Lyase (Epoxide-Forming) | 1-Nitronaphthalene-5,6-oxide + GSH <=> 1-Nitro-5-hydroxy-6-glutathionyl-5,6-dihydronaphthalene | cytosol | 2.5.1.18 | ech:ECH_0847 | -
1-Nitro-7-Hydroxy-8-Glutathionyl-7,8-Dihydronaphthalene Glutathione-Lyase (Epoxide-Forming) | 1-Nitronaphthalene-7,8-oxide + GSH <=> 1-Nitro-7-hydroxy-8-glutathionyl-7,8-dihydronaphthalene | cytosol | 2.5.1.18 | ech:ECH_0847 | -
2,3-Dihydro-2-S-Glutathionyl-3-Hydroxy Bromobenzene Glutathione-Lyase (Epoxide-Forming) | Bromobenzene-2,3-oxide + GSH <=> 2,3-Dihydro-2-S-glutathionyl-3-hydroxy bromobenzene | cytosol | 2.5.1.18 | ech:ECH_0847 | -
7,8-dihydro-7-hydroxy-8-S-glutathionyl-benzo[a]pyrene hydrolase | Benzo[a]pyrene-cis-7,8-dihydrodiol + GSH <=> 7,8-Dihydro-7-hydroxy-8-S-glutathionyl-benzo[a]pyrene + H2O | cytosol | 2.5.1.18 | ech:ECH_0847 | -
(1S)-Hydroxy-(2S)-Glutathionyl-1,2-Dihydronaphthalene Glutathione-Lyase (Epoxide-Forming) | (1S,2R)-Naphthalene epoxide + GSH <=> (1S)-Hydroxy-(2S)-glutathionyl-1,2-dihydronaphthalene | cytosol | 2.5.1.18 | ech:ECH_0847 | -
S-(2,2-Dichloro-1-Hydroxy)Ethyl-Glutathione 2,2-Dichloroacetaldehyde-Lyase (Glutathione-Forming) | 2,2-Dichloroacetaldehyde + GSH <=> S-(2,2-Dichloro-1-hydroxy)ethyl glutathione | cytosol | 2.5.1.18 | ech:ECH_0847 | -
4,5-Dihydro-4-Hydroxy-5-S-Glutathionyl-Benzo[A]Pyrene Glutathione-Lyase (Epoxide-Forming) | Benzo[a]pyrene-4,5-oxide + GSH <=> 4,5-Dihydro-4-hydroxy-5-S-glutathionyl-benzo[a]pyrene | cytosol | 2.5.1.18 | ech:ECH_0847 | -
2-Bromoacetaldehyde:Glutathione S-(Formylmethyl)Transferase | 2-Bromoacetaldehyde + GSH <=> HBr + S-(Formylmethyl)glutathione + H+ | cytosol | 2.5.1.18 | ech:ECH_0847 | -
1,2-Dibromoethane:Glutathione Ethylenetransferase | 1,2-Dibromoethane + GSH <=> Glutathione episulfonium ion + H+ + 2 HBr | cytosol | 2.5.1.18 | ech:ECH_0847 | -
(1R)-Glutathionyl-(2R)-Hydroxy-1,2-Dihydronaphthalene Glutathione-Lyase (Epoxide-Forming) | GSH + (1S,2R)-Naphthalene epoxide <=> (1R)-Glutathionyl-(2R)-hydroxy-1,2-dihydronaphthalene | cytosol | 2.5.1.18 | ech:ECH_0847 | -
3,4-Dihydro-3-Hydroxy-4-S-Glutathionyl Bromobenzene Glutathione-Lyase (Epoxide-Forming) | Bromobenzene-3,4-oxide + GSH <=> 3,4-Dihydro-3-hydroxy-4-S-glutathionyl bromobenzene | cytosol | 2.5.1.18 | ech:ECH_0847 | -
1-Nitro-5-Glutathionyl-6-Hydroxy-5,6-Dihydronaphthalene Glutathione-Lyase (Epoxide-Forming) | GSH + 1-Nitronaphthalene-5,6-oxide <=> 1-Nitro-5-glutathionyl-6-hydroxy-5,6-dihydronaphthalene | cytosol | 2.5.1.18 | ech:ECH_0847 | -
(1R)-Hydroxy-(2R)-Glutathionyl-1,2-Dihydronaphthalene Glutathione-Lyase (Epoxide-Forming) | (1R,2S)-Naphthalene epoxide + GSH <=> (1R)-Hydroxy-(2R)-glutathionyl-1,2-dihydronaphthalene | cytosol | 2.5.1.18 | ech:ECH_0847 | -
1-Nitro-7-Glutathionyl-8-Hydroxy-7,8-Dihydronaphthalene Glutathione-Lyase (Epoxide-Forming) | GSH + 1-Nitronaphthalene-7,8-oxide <=> 1-Nitro-7-glutathionyl-8-hydroxy-7,8-dihydronaphthalene | cytosol | 2.5.1.18 | ech:ECH_0847 | -

Genes: myt:MYE_00095, ech:ECH_0847